KBase model GCF_000025005.1: Streptomycin biosynthesis
Organism: Thermobaculum terrenum ATCC BAA-798
7 reactions and 12 genes.
The model file names no subsystems; reactions are grouped by the subsystem or pathway that their identifiers have in BiGG, VMH, KEGG or MetaCyc, so a group may be only a fragment of its pathway.

- Glucose-1-phosphate + TTP ⇌ PPi + dTDPglucose in the cytosol. dTTP:alpha-D-glucose-1-phosphate thymidylyltransferase (EC 2.7.7.24), encoded by TTER_RS06620.
- dTDPglucose → H2O + dTDP-4-oxo-6-deoxy-D-glucose in the cytosol. dTDPglucose 4,6-hydro-lyase (EC 4.2.1.46), encoded by TTER_RS05960.
- dTDP-4-oxo-6-deoxy-D-glucose → dTDP-4-oxo-L-rhamnose in the cytosol. dTDP-4-dehydro-6-deoxy-D-glucose 3,5-epimerase (EC 5.1.3.13), no gene assigned.
- NADPH + H+ + dTDP-4-oxo-L-rhamnose → NADP + dTDP-rhamnose in the cytosol. dTDP-6-deoxy-L-mannose:NADP+ 4-oxidoreductase (EC 1.1.1.133), no gene assigned.
- H2O + Inositol 3-phosphate → Phosphate + L-Inositol in the cytosol. 1D-myo-Inositol 3-phosphate phosphohydrolase (EC 3.1.3.25), encoded by TTER_RS06195 and TTER_RS02990.
- NAD + L-Inositol ⇌ NADH + H+ + 2-Inosose in the cytosol. myo-Inositol:NAD+ 2-oxidoreductase (EC 1.1.1.18), encoded by TTER_RS07750 and TTER_RS13575 and TTER_RS09700 and TTER_RS02690 and TTER_RS09740 and TTER_RS07765 and TTER_RS11715.
- ATP + D-Glucose ⇌ ADP + H+ + D-glucose-6-phosphate in the cytosol. ATP:D-glucose 6-phosphotransferase (EC 2.7.1.1, 2.7.1.2), encoded by TTER_RS00090.